Cardiolipin Biosynthesis CL(8:0/15:0/15:0/22:0) (SMP0231654)

Organism: Homo sapiens
Category: Metabolite Pathway / Metabolic

Reactions among these elements
1. Dihydroxyacetone phosphate + NADH => Glycerol 3-phosphate + NAD; enzyme: Glycerol-3-phosphate dehydrogenase [NAD(+)], cytoplasmic (GPD1)
2. Octanoyl-CoA + Glycerol 3-phosphate => Coenzyme A + LysoPA(8:0/0:0); enzyme: Glycerol-3-phosphate acyltransferase (GPAM)
3. LysoPA(8:0/0:0) + Pentadecanoyl-CoA => Coenzyme A + PA(8:0/15:0); enzyme: 1-Acyl-sn-glycerol-3-phosphate acyltransferase epsilon

Proteins
Glycerol-3-phosphate dehydrogenase [NAD(+)], cytoplasmic (GPD1, P21695); 1-Acyl-sn-glycerol-3-phosphate acyltransferase epsilon (AGPAT5, Q9NUQ2); Phosphatidate cytidylyltransferase 2 (CDS2, O95674); CDP-diacylglycerol--glycerol-3-phosphate 3-phosphatidyltransferase, mitochondrial (PGS1, Q32NB8); Phosphatidylglycerophosphatase and protein-tyrosine phosphatase 1 (PTPMT1, Q8WUK0); Cardiolipin synthase (CRLS1, Q9UJA2); Glycerol-3-phosphate acyltransferase

Genes in the diagram
GPAM

Metabolites
CDP-DG(15:0/22:0); Coenzyme A; Cytidine monophosphate; Cytidine triphosphate; Dihydroxyacetone phosphate; Glycerol 3-phosphate; Hydrogen Ion; LysoPA(8:0/0:0); NAD; NADH; Octanoyl-CoA; PA(8:0/15:0); Pentadecanoyl-CoA; PG(16:0/16:0); Phosphate; Pyrophosphate; Water

Description
Cardiolipin (CL) is an important component of the inner mitochondrial membrane where it constitutes about 20% of the total lipid composition. It is essential for the optimal function of numerous enzymes that are involved in mitochondrial energy metabolism (Wikipedia). Cardiolipin biosynthesis occurs mainly in the mitochondria, but there also exists an alternative synthesis route for CDP-diacylglycerol that takes place in the endoplasmic reticulum. This second route may supplement this pathway. All membrane-localized enzymes are coloured dark green in the image. First, dihydroxyacetone phosphate (or glycerone phosphate) from glycolysis is used by the cytosolic enzyme glycerol-3-phosphate dehydrogenase [NAD(+)] to synthesize sn-glycerol 3-phosphate. Second, the mitochondrial outer membrane enzyme glycerol-3-phosphate acyltransferase esterifies an acyl-group to the sn-1 position of sn-glycerol 3-phosphate to form 1-acyl-sn-glycerol 3-phosphate (lysophosphatidic acid or LPA). Third, the enzyme 1-acyl-sn-glycerol-3-phosphate acyltransferase converts LPA into phosphatidic acid (PA or 1,2-diacyl-sn-glycerol 3-phosphate) by esterifying an acyl-group to the sn-2 position of the glycerol backbone. PA is then transferred to the inner mitochondrial membrane to continue cardiolipin synthesis. Fourth, magnesium-dependent phosphatidate cytidylyltransferase catalyzes the conversion of PA into CDP-diacylglycerol. Fifth, CDP-diacylglycerol--glycerol-3-phosphate 3-phosphatidyltransferase synthesizes phosphatidylglycerophosphate (PGP). Sixth, phosphatidylglycerophosphatase and protein-tyrosine phosphatase dephosphorylates PGP to form phosphatidylglycerol (PG). Last, cardiolipin synthase catalyzes the synthesis of cardiolipin by transferring a phosphatidyl group from a second CDP-diacylglycerol to PG. It requires a divalent metal cation cofactor.

References
PMID 16678169, PMID 21173190, PMID 22409430, PMID 16460752, PMID 24549054, PMID 7772607, PMID 14702039, PMID 17974005